Reactions with no subsystem in an organism or community that the file does not name (part 21 of 22)
Subsystem of iFX1172 (FengxuSysbio/eciFX1172), a genome-scale metabolic model of an organism or community that the file does not name. It holds 3218 reactions and 664 genes.

- Acetyl-ACP + H+ + Malonyl-[acyl-carrier protein] → acyl carrier protein + Acetoacetyl-ACP + CO2 in the cytoplasm. beta-ketoacyl-ACP synthase (EC 2.3.1.179), encoded by GA0070618_5558. Included by getModelFromHomology
- L-Kynurenine + H2O → L-Alanine + Anthranilate + H+ in the cytoplasm. kynureninase (EC 3.7.1.3), encoded by GA0070618_6275. Included by getModelFromHomology
- L-Lysine + Nicotinamide adenine dinucleotide phosphate - reduced + O2 → H2O + N6-hydroxy-L-lysine + Nicotinamide adenine dinucleotide phosphate in the cytoplasm. L-lysine 6-monooxygenase (EC 1.14.13.59), encoded by GA0070618_5330. Included by getModelFromHomology
- 2-Methyl-3-acetoacetyl-CoA + Coenzyme A → Acetyl-CoA + Propanoyl-CoA in the cytoplasm. acetyl-CoA C-acetyltransferase (EC 2.3.1.9, 2.3.1.16), encoded by GA0070618_1813. Included by getModelFromHomology
- 2-Methyl-3-acetoacetyl-CoA + Coenzyme A → Acetyl-CoA + Propanoyl-CoA in the cytoplasm. acetyl-CoA C-acetyltransferase (EC 2.3.1.9, 2.3.1.16), encoded by GA0070618_2110. Included by getModelFromHomology
- 2-Methyl-3-acetoacetyl-CoA + Coenzyme A → Acetyl-CoA + Propanoyl-CoA in the cytoplasm. acetyl-CoA C-acetyltransferase (EC 2.3.1.9, 2.3.1.16), encoded by GA0070618_3260. Included by getModelFromHomology
- 2-Methyl-3-acetoacetyl-CoA + Coenzyme A → Acetyl-CoA + Propanoyl-CoA in the cytoplasm. acetyl-CoA C-acetyltransferase (EC 2.3.1.9, 2.3.1.16), encoded by GA0070618_0334. Included by getModelFromHomology
- 2-Methyl-3-acetoacetyl-CoA + Coenzyme A → Acetyl-CoA + Propanoyl-CoA in the cytoplasm. acetyl-CoA C-acetyltransferase (EC 2.3.1.9, 2.3.1.16), encoded by GA0070618_0485. Included by getModelFromHomology
- 2-Methyl-3-acetoacetyl-CoA + Coenzyme A → Acetyl-CoA + Propanoyl-CoA in the cytoplasm. acetyl-CoA C-acetyltransferase (EC 2.3.1.9, 2.3.1.16), encoded by GA0070618_5397. Included by getModelFromHomology
- two linked disacharide pentapeptide murein units (uncrosslinked, middle of chain) → D-Alanine + two disacharide linked murein units, pentapeptide crosslinked tetrapeptide (A2pm->D-ala) (middle of chain) in the cytoplasm. murein crosslinking transpeptidase 1A:(A2pm->D-ala), encoded by ftsI. Included from gap-filling with RAVEN
- two linked disacharide pentapeptide murein units (uncrosslinked, middle of chain) → D-Alanine + two disacharide linked murein units, pentapeptide crosslinked tetrapeptide (A2pm->D-ala) (middle of chain) in the cytoplasm. murein crosslinking transpeptidase 1A:(A2pm->D-ala), encoded by pbp2. Included from gap-filling with RAVEN
- H2O + 1L-myo-Inositol 1-phosphate → myo-Inositol + Phosphate in the cytoplasm. myo-inositol-3-phosphate monophosphatase;inositol monopohsphatase;inositol-1(or 4)-monophosphatase;myo-inositol 3-phosphate monophosphatase;inositol monophosphatase (EC 3.1.3.25), encoded by GA0070618_1269. Included by getModelFromHomology
- H2O + Maltoheptaose → D-Glucose + Maltohexaose in the extracellular. Maltodextrin glucosidase (maltoheptaose), encoded by GA0070618_5505. Included by getModelFromHomology
- S-hydroxymethylmycothiol + Nicotinamide adenine dinucleotide → S-formylmycothiol + H+ + Nicotinamide adenine dinucleotide - reduced in the cytoplasm. mycothiol-dependent formaldehyde dehydrogenase (EC 1.1.1.306), encoded by GA0070618_5138. Included by getModelFromHomology
- H2O + 4-acetamidobutanal + Nicotinamide adenine dinucleotide → 4-acetamidobutanoate + 2 H+ + Nicotinamide adenine dinucleotide - reduced in the cytoplasm. 4-acetamidobutanal dehydrogenase (EC 1.2.1.3), encoded by GA0070618_0984. Included by getModelFromHomology
- H2O + 4-acetamidobutanal + Nicotinamide adenine dinucleotide → 4-acetamidobutanoate + 2 H+ + Nicotinamide adenine dinucleotide - reduced in the cytoplasm. 4-acetamidobutanal dehydrogenase (EC 1.2.1.3), encoded by GA0070618_1176. Included by getModelFromHomology
- H2O + 4-acetamidobutanal + Nicotinamide adenine dinucleotide → 4-acetamidobutanoate + 2 H+ + Nicotinamide adenine dinucleotide - reduced in the cytoplasm. 4-acetamidobutanal dehydrogenase (EC 1.2.1.3), encoded by GA0070618_3251. Included by getModelFromHomology
- H2O + 4-acetamidobutanal + Nicotinamide adenine dinucleotide → 4-acetamidobutanoate + 2 H+ + Nicotinamide adenine dinucleotide - reduced in the cytoplasm. 4-acetamidobutanal dehydrogenase (EC 1.2.1.3), encoded by GA0070618_3560. Included by getModelFromHomology
- H2O + 4-acetamidobutanal + Nicotinamide adenine dinucleotide → 4-acetamidobutanoate + 2 H+ + Nicotinamide adenine dinucleotide - reduced in the cytoplasm. 4-acetamidobutanal dehydrogenase (EC 1.2.1.3), encoded by GA0070618_4645. Included by getModelFromHomology
- H2O + 4-acetamidobutanal + Nicotinamide adenine dinucleotide → 4-acetamidobutanoate + 2 H+ + Nicotinamide adenine dinucleotide - reduced in the cytoplasm. 4-acetamidobutanal dehydrogenase (EC 1.2.1.3), encoded by GA0070618_4690. Included by getModelFromHomology
- H2O + 4-acetamidobutanal + Nicotinamide adenine dinucleotide → 4-acetamidobutanoate + 2 H+ + Nicotinamide adenine dinucleotide - reduced in the cytoplasm. 4-acetamidobutanal dehydrogenase (EC 1.2.1.3), encoded by GA0070618_5054. Included by getModelFromHomology
- H2O + 4-acetamidobutanal + Nicotinamide adenine dinucleotide → 4-acetamidobutanoate + 2 H+ + Nicotinamide adenine dinucleotide - reduced in the cytoplasm. 4-acetamidobutanal dehydrogenase (EC 1.2.1.3), encoded by GA0070618_5278. Included by getModelFromHomology
- H2O + 4-acetamidobutanal + Nicotinamide adenine dinucleotide → 4-acetamidobutanoate + 2 H+ + Nicotinamide adenine dinucleotide - reduced in the cytoplasm. 4-acetamidobutanal dehydrogenase (EC 1.2.1.3), encoded by GA0070618_5394. Included by getModelFromHomology
- H2O + 4-acetamidobutanal + Nicotinamide adenine dinucleotide → 4-acetamidobutanoate + 2 H+ + Nicotinamide adenine dinucleotide - reduced in the cytoplasm. 4-acetamidobutanal dehydrogenase (EC 1.2.1.3), encoded by GA0070618_5736. Included by getModelFromHomology
- H+ + Nicotinamide adenine dinucleotide - reduced + Ubiquinone → Nicotinamide adenine dinucleotide + ubiquinol-8 in the cytoplasm. NADH dehydrogenase (ubiquinone) (EC 1.6.5.3), no gene assigned. Included by getModelFromHomology
- H+ + Nicotinamide adenine dinucleotide - reduced + Ubiquinone → Nicotinamide adenine dinucleotide + ubiquinol-8 in the cytoplasm. NADH dehydrogenase (ubiquinone) (EC 1.6.5.3), no gene assigned. Included by getModelFromHomology
- H+ + Nicotinamide adenine dinucleotide - reduced + Ubiquinone → Nicotinamide adenine dinucleotide + ubiquinol-8 in the cytoplasm. NADH dehydrogenase (ubiquinone) (EC 1.6.5.3), no gene assigned. Included by getModelFromHomology
- H+ + Nicotinamide adenine dinucleotide - reduced + Ubiquinone → Nicotinamide adenine dinucleotide + ubiquinol-8 in the cytoplasm. NADH dehydrogenase (ubiquinone) (EC 1.6.5.3), no gene assigned. Included by getModelFromHomology
- Nicotinamide adenine dinucleotide - reduced + 2 Nitric oxide + 2 O2 → H+ + Nicotinamide adenine dinucleotide + 2 Nitrate in the cytoplasm. nitric oxide dioxygenase (EC 1.14.12.17), encoded by GA0070618_2128. Included by getModelFromHomology
- Nicotinamide adenine dinucleotide phosphate - reduced + 2 Nitric oxide + 2 O2 → H+ + Nicotinamide adenine dinucleotide phosphate + 2 Nitrate in the cytoplasm. nitric oxide dioxygenase (EC 1.14.12.17), encoded by GA0070618_2128. Included by getModelFromHomology
- dITP + H2O → dIMP + H+ + Diphosphate in the cytoplasm. Nucleoside triphosphate pyrophosphorylase (ditp) (EC 3.6.1.66), encoded by GA0070618_0776. Included by getModelFromHomology
- H2O + XTP → H+ + Diphosphate + Xanthosine 5'-phosphate in the cytoplasm. Nucleoside triphosphate pyrophosphorylase (xtp) (EC 3.6.1.66), encoded by GA0070618_0776. Included by getModelFromHomology
- 3-octaprenyl-4-hydroxybenzoate + H+ → 2-octaprenylphenol + CO2 in the cytoplasm. 3-octaprenyl-4-hydroxybenzoate decarboxylase (EC 4.1.1.98), encoded by GA0070618_1664. Included by getModelFromHomology
- Glutaryl-[acyl-carrier protein] methyl ester + H+ + Malonyl-[acyl-carrier protein] → acyl carrier protein + CO2 + 3-Oxo-pimeloyl-[acyl-carrier protein] methyl ester in the cytoplasm. 3-Oxo-pimeloyl-[ACP] methyl ester synthase (EC 2.3.1.179), encoded by GA0070618_5558. Included by getModelFromHomology
- 3-oxo-5,6-dehydrosuberyl-CoA + Coenzyme A → 2,3-dehydroadipyl-CoA + Acetyl-CoA in the cytoplasm. 3-oxo-5,6-dehydrosuberyl-CoA thiolase, encoded by GA0070618_3260. Included by getModelFromHomology
- 3-oxo-5,6-dehydrosuberyl-CoA + Coenzyme A → 2,3-dehydroadipyl-CoA + Acetyl-CoA in the cytoplasm. 3-oxo-5,6-dehydrosuberyl-CoA thiolase, encoded by GA0070618_0485. Included by getModelFromHomology
- 3-oxo-5,6-dehydrosuberyl-CoA + Coenzyme A → 2,3-dehydroadipyl-CoA + Acetyl-CoA in the cytoplasm. 3-oxo-5,6-dehydrosuberyl-CoA thiolase, encoded by GA0070618_5397. Included by getModelFromHomology
- H2O + Nicotinamide adenine dinucleotide + 5-Oxopentanoate → Glutarate + 2 H+ + Nicotinamide adenine dinucleotide - reduced in the cytoplasm. glutarate-semialdehyde:NAD+ oxidoreductase (EC 1.2.1.20), encoded by GA0070618_1176. Included by getModelFromHomology
- H2O + Nicotinamide adenine dinucleotide + 5-Oxopentanoate → Glutarate + 2 H+ + Nicotinamide adenine dinucleotide - reduced in the cytoplasm. glutarate-semialdehyde:NAD+ oxidoreductase (EC 1.2.1.20), encoded by GA0070618_0210. Included by getModelFromHomology
- H2O + Nicotinamide adenine dinucleotide + 5-Oxopentanoate → Glutarate + 2 H+ + Nicotinamide adenine dinucleotide - reduced in the cytoplasm. glutarate-semialdehyde:NAD+ oxidoreductase (EC 1.2.1.20), encoded by GA0070618_3251. Included by getModelFromHomology
- H2O + Nicotinamide adenine dinucleotide + 5-Oxopentanoate → Glutarate + 2 H+ + Nicotinamide adenine dinucleotide - reduced in the cytoplasm. glutarate-semialdehyde:NAD+ oxidoreductase (EC 1.2.1.20), encoded by GA0070618_0031. Included by getModelFromHomology
- H2O + Nicotinamide adenine dinucleotide + 5-Oxopentanoate → Glutarate + 2 H+ + Nicotinamide adenine dinucleotide - reduced in the cytoplasm. glutarate-semialdehyde:NAD+ oxidoreductase (EC 1.2.1.20), encoded by GA0070618_3560. Included by getModelFromHomology
- H2O + Nicotinamide adenine dinucleotide + 5-Oxopentanoate → Glutarate + 2 H+ + Nicotinamide adenine dinucleotide - reduced in the cytoplasm. glutarate-semialdehyde:NAD+ oxidoreductase (EC 1.2.1.20), encoded by GA0070618_4468. Included by getModelFromHomology
- H2O + Nicotinamide adenine dinucleotide + 5-Oxopentanoate → Glutarate + 2 H+ + Nicotinamide adenine dinucleotide - reduced in the cytoplasm. glutarate-semialdehyde:NAD+ oxidoreductase (EC 1.2.1.20), encoded by GA0070618_4645. Included by getModelFromHomology
- H2O + Nicotinamide adenine dinucleotide + 5-Oxopentanoate → Glutarate + 2 H+ + Nicotinamide adenine dinucleotide - reduced in the cytoplasm. glutarate-semialdehyde:NAD+ oxidoreductase (EC 1.2.1.20), encoded by GA0070618_4654. Included by getModelFromHomology
- H2O + Nicotinamide adenine dinucleotide + 5-Oxopentanoate → Glutarate + 2 H+ + Nicotinamide adenine dinucleotide - reduced in the cytoplasm. glutarate-semialdehyde:NAD+ oxidoreductase (EC 1.2.1.20), encoded by GA0070618_4690. Included by getModelFromHomology
- H2O + Nicotinamide adenine dinucleotide + 5-Oxopentanoate → Glutarate + 2 H+ + Nicotinamide adenine dinucleotide - reduced in the cytoplasm. glutarate-semialdehyde:NAD+ oxidoreductase (EC 1.2.1.20), encoded by GA0070618_5054. Included by getModelFromHomology
- H2O + Nicotinamide adenine dinucleotide + 5-Oxopentanoate → Glutarate + 2 H+ + Nicotinamide adenine dinucleotide - reduced in the cytoplasm. glutarate-semialdehyde:NAD+ oxidoreductase (EC 1.2.1.20), encoded by GA0070618_5278. Included by getModelFromHomology
- H2O + Nicotinamide adenine dinucleotide + 5-Oxopentanoate → Glutarate + 2 H+ + Nicotinamide adenine dinucleotide - reduced in the cytoplasm. glutarate-semialdehyde:NAD+ oxidoreductase (EC 1.2.1.20), encoded by GA0070618_5394. Included by getModelFromHomology
- H2O + Nicotinamide adenine dinucleotide + 5-Oxopentanoate → Glutarate + 2 H+ + Nicotinamide adenine dinucleotide - reduced in the cytoplasm. glutarate-semialdehyde:NAD+ oxidoreductase (EC 1.2.1.20), encoded by GA0070618_5736. Included by getModelFromHomology
- 1-Pyrroline-5-carboxylate + 2 H2O + Nicotinamide adenine dinucleotide → L-Glutamate + H+ + Nicotinamide adenine dinucleotide - reduced in the cytoplasm. 1-pyrroline-5-carboxylate dehydrogenase (EC 1.2.1.88), encoded by GA0070618_0934. Included by getModelFromHomology
- L-1-Pyrroline-3-hydroxy-5-carboxylate + 2 H2O + Nicotinamide adenine dinucleotide → L-erythro-4-Hydroxyglutamate + H+ + Nicotinamide adenine dinucleotide - reduced in the cytoplasm. L-1-pyrroline-3-hydroxy-5-carboxylate dehydrogenase (EC 1.2.1.88), encoded by GA0070618_0934. Included by getModelFromHomology
- H2O + Diphosphate → H+ + 2 Phosphate in the cytoplasm. inorganic diphosphatase (EC 3.6.1.1), encoded by GA0070618_2441. Included by getModelFromHomology
- ATP + methylphosphonate → Adenine + alpha-D-ribose-1-methylphosphonate-5-triphosphate in the cytoplasm. alpha-D-ribose 1-methylphosphonate 5-triphosphate synthase (EC 2.7.8.37), encoded by GA0070618_5755. Included by getModelFromHomology
- ATP + methylphosphonate → Adenine + alpha-D-ribose-1-methylphosphonate-5-triphosphate in the cytoplasm. alpha-D-ribose 1-methylphosphonate 5-triphosphate synthase (EC 2.7.8.37), encoded by GA0070618_2374. Included by getModelFromHomology
- ATP + methylphosphonate → Adenine + alpha-D-ribose-1-methylphosphonate-5-triphosphate in the cytoplasm. alpha-D-ribose 1-methylphosphonate 5-triphosphate synthase (EC 2.7.8.37), encoded by GA0070618_2958. Included by getModelFromHomology
- ATP + methylphosphonate → Adenine + alpha-D-ribose-1-methylphosphonate-5-triphosphate in the cytoplasm. alpha-D-ribose 1-methylphosphonate 5-triphosphate synthase (EC 2.7.8.37), encoded by GA0070618_2959. Included by getModelFromHomology
- ATP + methylphosphonate → Adenine + alpha-D-ribose-1-methylphosphonate-5-triphosphate in the cytoplasm. alpha-D-ribose 1-methylphosphonate 5-triphosphate synthase (EC 2.7.8.37), encoded by GA0070618_3019. Included by getModelFromHomology
- ATP + methylphosphonate → Adenine + alpha-D-ribose-1-methylphosphonate-5-triphosphate in the cytoplasm. alpha-D-ribose 1-methylphosphonate 5-triphosphate synthase (EC 2.7.8.37), encoded by GA0070618_3020. Included by getModelFromHomology
- ATP + methylphosphonate → Adenine + alpha-D-ribose-1-methylphosphonate-5-triphosphate in the cytoplasm. alpha-D-ribose 1-methylphosphonate 5-triphosphate synthase (EC 2.7.8.37), encoded by GA0070618_3558. Included by getModelFromHomology
- ATP + methylphosphonate → Adenine + alpha-D-ribose-1-methylphosphonate-5-triphosphate in the cytoplasm. alpha-D-ribose 1-methylphosphonate 5-triphosphate synthase (EC 2.7.8.37), encoded by GA0070618_3559. Included by getModelFromHomology
- ATP + methylphosphonate → Adenine + alpha-D-ribose-1-methylphosphonate-5-triphosphate in the cytoplasm. alpha-D-ribose 1-methylphosphonate 5-triphosphate synthase (EC 2.7.8.37), encoded by GA0070618_4374. Included by getModelFromHomology
- ATP + methylphosphonate → Adenine + alpha-D-ribose-1-methylphosphonate-5-triphosphate in the cytoplasm. alpha-D-ribose 1-methylphosphonate 5-triphosphate synthase (EC 2.7.8.37), encoded by GA0070618_4738. Included by getModelFromHomology
- ATP + methylphosphonate → Adenine + alpha-D-ribose-1-methylphosphonate-5-triphosphate in the cytoplasm. alpha-D-ribose 1-methylphosphonate 5-triphosphate synthase (EC 2.7.8.37), encoded by GA0070618_5310. Included by getModelFromHomology
- ATP + methylphosphonate → Adenine + alpha-D-ribose-1-methylphosphonate-5-triphosphate in the cytoplasm. alpha-D-ribose 1-methylphosphonate 5-triphosphate synthase (EC 2.7.8.37), encoded by GA0070618_5598. Included by getModelFromHomology
- ATP + methylphosphonate → Adenine + alpha-D-ribose-1-methylphosphonate-5-triphosphate in the cytoplasm. alpha-D-ribose 1-methylphosphonate 5-triphosphate synthase (EC 2.7.8.37), encoded by GA0070618_5599. Included by getModelFromHomology
- ATP + methylphosphonate → Adenine + alpha-D-ribose-1-methylphosphonate-5-triphosphate in the cytoplasm. alpha-D-ribose 1-methylphosphonate 5-triphosphate synthase (EC 2.7.8.37), encoded by GA0070618_0685. Included by getModelFromHomology
- ATP + methylphosphonate → Adenine + alpha-D-ribose-1-methylphosphonate-5-triphosphate in the cytoplasm. alpha-D-ribose 1-methylphosphonate 5-triphosphate synthase (EC 2.7.8.37), encoded by GA0070618_0686. Included by getModelFromHomology
- ADP + 2 mycothiol (reduced) → dADP + H2O + Mycothione in the cytoplasm. ribonucleoside-diphosphate reductase (ADP) (mycothiol) (EC 1.17.4.1), encoded by GA0070618_0382. Included by getModelFromHomology
- GDP + 2 mycothiol (reduced) → dGDP + H2O + Mycothione in the cytoplasm. ribonucleoside-diphosphate reductase (GDP) (mycothiol) (EC 1.17.4.1), encoded by GA0070618_0382. Included by getModelFromHomology
- 2 mycothiol (reduced) + UDP → dUDP + H2O + Mycothione in the cytoplasm. ribonucleoside-diphosphate reductase (UDP) (mycothiol) (EC 1.17.4.1), encoded by GA0070618_0382. Included by getModelFromHomology
- H2O + O-Succinyl-L-homoserine → 2-Oxobutanoate + H+ + Ammonium + Succinate in the cytoplasm. O-succinylhomoserine lyase (elimination) (EC 2.5.1.48), encoded by GA0070618_3993. Included by getModelFromHomology
- H2O + O-Succinyl-L-homoserine → 2-Oxobutanoate + H+ + Ammonium + Succinate in the cytoplasm. O-succinylhomoserine lyase (elimination) (EC 2.5.1.48), encoded by GA0070618_0579. Included by getModelFromHomology
- 2 H+ + 2 Superoxide anion → Hydrogen peroxide + O2 in the cytoplasm. superoxide dismutase (EC 1.15.1.1), encoded by GA0070618_5299. Included by getModelFromHomology
- H2O + Sucrose → D-Fructose + D-Glucose in the cytoplasm. sucrose hydrolyzing enzyme (EC 3.2.1.20), encoded by GA0070618_1214. Included by getModelFromHomology
- H2O + Sucrose → D-Fructose + D-Glucose in the cytoplasm. sucrose hydrolyzing enzyme (EC 3.2.1.20), encoded by GA0070618_3295. Included by getModelFromHomology
- H2O + Sucrose → D-Fructose + D-Glucose in the cytoplasm. sucrose hydrolyzing enzyme (EC 3.2.1.20), encoded by GA0070618_5979. Included by getModelFromHomology
- H2O + O-Phospho-L-homoserine → Phosphate + L-Threonine in the cytoplasm. threonine synthase (EC 4.2.3.1), encoded by GA0070618_3211. Included by getModelFromHomology
- H2O + Undecaprenyl diphosphate → H+ + Phosphate + Undecaprenyl phosphate in the cytoplasm. undecaprenyl-diphosphatase (EC 3.6.1.27), encoded by GA0070618_6121. Included by getModelFromHomology
- Hydroxymethylbilane → H2O + Uroporphyrinogen I in the cytoplasm. uroporphyrinogen-III synthase (EC 4.2.1.75), encoded by GA0070618_2897. Included by getModelFromHomology
- Hydroxymethylbilane → H2O + Uroporphyrinogen III in the cytoplasm. uroporphyrinogen-III synthase (EC 4.2.1.75), encoded by GA0070618_2897. Included by getModelFromHomology
- 2 H+ + Adenylated molybdopterin + Tungstate → AMP + Cu2+ + H2O + tungsten binding cofactor in the cytoplasm. tungsten pterin cofactor synthase, encoded by moeA. Included by getModelFromHomology
- 4-sulfobenzaldehyde + H2O + Nicotinamide adenine dinucleotide → 4-sulfobenzoate + 2 H+ + Nicotinamide adenine dinucleotide - reduced in the cytoplasm. 4-sulfobenzaldehyde dehydrogenase (EC 1.2.1.62), encoded by GA0070618_1466. Included by getModelFromHomology
- 4-sulfobenzoate + 2 H+ + Nicotinamide adenine dinucleotide - reduced → 4-sulfobenzaldehyde + H2O + Nicotinamide adenine dinucleotide in the cytoplasm. 4SBZADH_reverse_num1 (EC 1.2.1.62), encoded by GA0070618_1466.
- 4-sulfobenzaldehyde + H2O + Nicotinamide adenine dinucleotide → 4-sulfobenzoate + 2 H+ + Nicotinamide adenine dinucleotide - reduced in the cytoplasm. 4-sulfobenzaldehyde dehydrogenase (EC 1.2.1.62), encoded by GA0070618_5127. Included by getModelFromHomology
- 4-sulfobenzoate + 2 H+ + Nicotinamide adenine dinucleotide - reduced → 4-sulfobenzaldehyde + H2O + Nicotinamide adenine dinucleotide in the cytoplasm. 4SBZADH_reverse_num2 (EC 1.2.1.62), encoded by GA0070618_5127.
- 3-Oxooctanoyl-CoA + Coenzyme A → Acetyl-CoA + Hexanoyl-CoA (n-C6:0CoA) in the cytoplasm. acetyl-CoA C-acyltransferase (hexanoyl-CoA) (r) (EC 2.3.1.16), encoded by GA0070618_1052. Included by getModelFromHomology
- 3-Oxodecanoyl-CoA + Coenzyme A → Acetyl-CoA + Octanoyl-CoA (n-C8:0CoA) in the cytoplasm. acetyl-CoA C-acyltransferase (octanoyl-CoA) (r) (EC 2.3.1.16), encoded by GA0070618_1052. Included by getModelFromHomology
- 3-Oxododecanoyl-CoA + Coenzyme A → Acetyl-CoA + Decanoyl-CoA (n-C10:0CoA) in the cytoplasm. acetyl-CoA C-acyltransferase (decanoyl-CoA) (r) (EC 2.3.1.16), encoded by GA0070618_1052. Included by getModelFromHomology
- 3-Oxotetradecanoyl-CoA + Coenzyme A → Acetyl-CoA + Dodecanoyl-CoA (n-C12:0CoA) in the cytoplasm. acetyl-CoA C-acyltransferase (dodecanoyl-CoA) (r) (EC 2.3.1.16), encoded by GA0070618_1052. Included by getModelFromHomology
- 3-Oxohexadecanoyl-CoA + Coenzyme A → Acetyl-CoA + Tetradecanoyl-CoA (n-C14:0CoA) in the cytoplasm. acetyl-CoA C-acyltransferase (tetradecanoyl-CoA) (r) (EC 2.3.1.16), encoded by GA0070618_1052. Included by getModelFromHomology
- Flavin adenine dinucleotide reduced + trans-Oct-2-enoyl-CoA → Flavin adenine dinucleotide oxidized + Octanoyl-CoA (n-C8:0CoA) in the cytoplasm. acyl-CoA dehydrogenase (octanoyl-CoA) (EC 1.3.8.7), encoded by GA0070618_0301. Included by getModelFromHomology
- trans-Dec-2-enoyl-CoA + Flavin adenine dinucleotide reduced → Decanoyl-CoA (n-C10:0CoA) + Flavin adenine dinucleotide oxidized in the cytoplasm. acyl-CoA dehydrogenase (decanoyl-CoA) (EC 1.3.8.7), encoded by GA0070618_0301. Included by getModelFromHomology
- trans-Dodec-2-enoyl-CoA + Flavin adenine dinucleotide reduced → Dodecanoyl-CoA (n-C12:0CoA) + Flavin adenine dinucleotide oxidized in the cytoplasm. acyl-CoA dehydrogenase (dodecanoyl-CoA) (EC 1.3.8.7), encoded by GA0070618_0301. Included by getModelFromHomology
- Flavin adenine dinucleotide reduced + trans-Tetradec-2-enoyl-CoA → Flavin adenine dinucleotide oxidized + Tetradecanoyl-CoA (n-C14:0CoA) in the cytoplasm. acyl-CoA dehydrogenase (tetradecanoyl-CoA) (EC 1.3.8.7), encoded by GA0070618_0301. Included by getModelFromHomology
- Flavin adenine dinucleotide reduced + trans-Hexadec-2-enoyl-CoA → Flavin adenine dinucleotide oxidized + Palmitoyl-CoA (n-C16:0CoA) in the cytoplasm. acyl-CoA dehydrogenase (hexadecanoyl-CoA) (EC 1.3.8.7), encoded by GA0070618_0301. Included by getModelFromHomology
- H+ + Nicotinamide adenine dinucleotide - reduced + Acryloyl-CoA → Nicotinamide adenine dinucleotide + Propanoyl-CoA in the cytoplasm. acryloyl-CoA reductase (EC 1.3.1.95), encoded by GA0070618_2171. Included by getModelFromHomology
- (+)-epi-Isozizaene + H+ + Nicotinamide adenine dinucleotide phosphate - reduced + O2 → (5R)-Albaflavenol + H2O + Nicotinamide adenine dinucleotide phosphate in the cytoplasm. (+)-epi-isozizaene,NADPH:oxygen oxidoreductase (5R-hydroxylating) (EC 1.14.13.106), no gene assigned.
- (5R)-Albaflavenol + H+ + Nicotinamide adenine dinucleotide phosphate - reduced + O2 → Albaflavenone + 2 H2O + Nicotinamide adenine dinucleotide phosphate in the cytoplasm. (5R)-albaflavenol,NADPH:oxygen 5-oxidoreductase (EC 1.14.13.106), no gene assigned.
- Albaflavenone + 2 H2O + Nicotinamide adenine dinucleotide phosphate → (5R)-Albaflavenol + H+ + Nicotinamide adenine dinucleotide phosphate - reduced + O2 in the cytoplasm. ALBFLONR_reverse (EC 1.14.13.106), no gene assigned.
- (5R)-Albaflavenol + H2O + Nicotinamide adenine dinucleotide phosphate → (+)-epi-Isozizaene + H+ + Nicotinamide adenine dinucleotide phosphate - reduced + O2 in the cytoplasm. ALBFLOLR_reverse (EC 1.14.13.106), no gene assigned.
- (+)-epi-Isozizaene + H+ + Nicotinamide adenine dinucleotide phosphate - reduced + O2 → (5S)-Albaflavenol + H2O + Nicotinamide adenine dinucleotide phosphate in the cytoplasm. (+)-epi-isozizaene,NADPH:oxygen oxidoreductase (5S-hydroxylating) (EC 1.14.13.106), no gene assigned.
- (5S)-Albaflavenol + H+ + Nicotinamide adenine dinucleotide phosphate - reduced + O2 → Albaflavenone + 2 H2O + Nicotinamide adenine dinucleotide phosphate in the cytoplasm. (5S)-albaflavenol,NADPH:oxygen 5-oxidoreductase (EC 1.14.13.106), no gene assigned.
- Albaflavenone + 2 H2O + Nicotinamide adenine dinucleotide phosphate → (5S)-Albaflavenol + H+ + Nicotinamide adenine dinucleotide phosphate - reduced + O2 in the cytoplasm. ALBFLONS_reverse (EC 1.14.13.106), no gene assigned.
- (5S)-Albaflavenol + H2O + Nicotinamide adenine dinucleotide phosphate → (+)-epi-Isozizaene + H+ + Nicotinamide adenine dinucleotide phosphate - reduced + O2 in the cytoplasm. ALBFLOLS_reverse (EC 1.14.13.106), no gene assigned.
- L-Aspartate 4-semialdehyde + Nicotinamide adenine dinucleotide phosphate + Phosphate → 4-Phospho-L-aspartate + H+ + Nicotinamide adenine dinucleotide phosphate - reduced in the cytoplasm. aspartate-semialdehyde dehydrogenase (EC 1.2.1.11), encoded by GA0070618_2382. Included by getModelFromHomology
- 4-Phospho-L-aspartate + H+ + Nicotinamide adenine dinucleotide phosphate - reduced → L-Aspartate 4-semialdehyde + Nicotinamide adenine dinucleotide phosphate + Phosphate in the cytoplasm. ASAD_reverse_num1 (EC 1.2.1.11), encoded by GA0070618_2382.
- L-Aspartate 4-semialdehyde + H+ + Nicotinamide adenine dinucleotide - reduced → L-Homoserine + Nicotinamide adenine dinucleotide in the cytoplasm. HSDxi_reverse (EC 1.1.1.3), encoded by GA0070618_3210.
- L-Aspartate 4-semialdehyde + H+ + Nicotinamide adenine dinucleotide phosphate - reduced → L-Homoserine + Nicotinamide adenine dinucleotide phosphate in the cytoplasm. HSDy_reverse (EC 1.1.1.3), encoded by GA0070618_3210.
- L-Aspartate 4-semialdehyde + Nicotinamide adenine dinucleotide phosphate + Phosphate → 4-Phospho-L-aspartate + H+ + Nicotinamide adenine dinucleotide phosphate - reduced in the cytoplasm. aspartate-semialdehyde dehydrogenase (EC 1.2.1.11), encoded by GA0070618_3324. Included by getModelFromHomology
- 4-Phospho-L-aspartate + ADP → L-Aspartate + ATP in the cytoplasm. ASPK_reverse (EC 2.7.2.4), encoded by GA0070618_2381.
- 4-Phospho-L-aspartate + H+ + Nicotinamide adenine dinucleotide phosphate - reduced → L-Aspartate 4-semialdehyde + Nicotinamide adenine dinucleotide phosphate + Phosphate in the cytoplasm. ASAD_reverse_num2 (EC 1.2.1.11), encoded by GA0070618_3324.
- creatinine + H2O → creatine in the cytoplasm. creatininase (EC 3.5.2.10), encoded by GA0070618_2134. Included by getModelFromHomology
- creatine → creatinine + H2O in the cytoplasm. CREATA_reverse (EC 3.5.2.10), encoded by GA0070618_2134.
- creatinine + H2O + H+ → N-methylhydantoin + Ammonium in the cytoplasm. creatinine deaminase (EC 3.5.4.21), encoded by GA0070618_1195. Included by getModelFromHomology
- 4-Aminobenzoate + 6-hydroxymethyl dihydropterin → Dihydropteroate + H2O in the cytoplasm. Dihydropteroate synthase (EC 2.5.1.15), encoded by GA0070618_1343. Included by getModelFromHomology
- Dihydropteroate + H2O → 4-Aminobenzoate + 6-hydroxymethyl dihydropterin in the cytoplasm. DHPS_reverse_num1 (EC 2.5.1.15), encoded by GA0070618_1343.
- 4-Aminobenzoate + 6-hydroxymethyl-dihydropterin pyrophosphate → Dihydropteroate + Diphosphate in the cytoplasm. dihydropteroate synthase (EC 2.5.1.15), encoded by GA0070618_1343. Included by getModelFromHomology
- Dihydropteroate + H2O → 4-Aminobenzoate + 6-hydroxymethyl dihydropterin in the cytoplasm. DHPS_reverse_num2 (EC 2.5.1.15), encoded by GA0070618_2461.
- 4-Aminobenzoate + 6-hydroxymethyl dihydropterin → Dihydropteroate + H2O in the cytoplasm. Dihydropteroate synthase (EC 2.5.1.15), encoded by GA0070618_2461. Included by getModelFromHomology
- 4-Aminobenzoate + 6-hydroxymethyl-dihydropterin pyrophosphate → Dihydropteroate + Diphosphate in the cytoplasm. dihydropteroate synthase (EC 2.5.1.15), encoded by GA0070618_2461. Included by getModelFromHomology
- 6-hydroxymethyl dihydropterin + Glycolaldehyde → Dihydroneopterin in the cytoplasm. DHNPA2r_reverse (EC 4.1.2.25), encoded by folB.
- 5,6-dihydrothymine + H2O → (R)-3-ureido-isobutanoate + H+ in the cytoplasm. dihydrothymine hydrolase;dihydrothymine amidohydrolase;dihydrothyminidase (EC 3.5.2.2), encoded by GA0070618_4472. Included by getModelFromHomology
- (R)-3-ureido-isobutanoate + H+ → 5,6-dihydrothymine + H2O in the cytoplasm. DHYDTHYM_reverse (EC 3.5.2.2), encoded by GA0070618_4472.
- dTDPglucose → dTDP-galactose + H+ in the cytoplasm. UDP-glucose 4-epimerase (EC 5.1.3.2), encoded by GA0070618_1224. Included by getModelFromHomology
- dTDP-galactose + H+ → dTDPglucose in the cytoplasm. DTDPG4E_reverse_num1 (EC 5.1.3.2), encoded by GA0070618_1224.
- dTDPglucose → dTDP-4-dehydro-6-deoxy-D-glucose + H2O in the cytoplasm. dTDPglucose 4,6-dehydratase (EC 4.2.1.46), encoded by GA0070618_2067. Included by getModelFromHomology
- dTDPglucose → dTDP-galactose + H+ in the cytoplasm. UDP-glucose 4-epimerase (EC 5.1.3.2), encoded by GA0070618_2699. Included by getModelFromHomology
- dTDP-galactose + H+ → dTDPglucose in the cytoplasm. DTDPG4E_reverse_num2 (EC 5.1.3.2), encoded by GA0070618_2699.
- dTDPglucose → dTDP-galactose + H+ in the cytoplasm. UDP-glucose 4-epimerase (EC 5.1.3.2), encoded by GA0070618_4537. Included by getModelFromHomology
- dTDP-galactose + H+ → dTDPglucose in the cytoplasm. DTDPG4E_reverse_num3 (EC 5.1.3.2), encoded by GA0070618_4537.
- dTDPglucose → dTDP-4-dehydro-6-deoxy-D-glucose + H2O in the cytoplasm. dTDPglucose 4,6-dehydratase (EC 4.2.1.46), encoded by GA0070618_6089. Included by getModelFromHomology
- dTDPglucose → dTDP-4-dehydro-6-deoxy-D-glucose + H2O in the cytoplasm. dTDPglucose 4,6-dehydratase (EC 4.2.1.46), encoded by GA0070618_6258. Included by getModelFromHomology
- (S)-3-Hydroxyoctanoyl-CoA → H2O + trans-Oct-2-enoyl-CoA in the cytoplasm. 3-hydroxyacyl-CoA dehydratase (3-hydroxyoctanoyl-CoA) (EC 4.2.1.17), encoded by GA0070618_3471. Included by getModelFromHomology
- H2O + trans-Oct-2-enoyl-CoA → (S)-3-Hydroxyoctanoyl-CoA in the cytoplasm. ECOAH3_reverse_num1 (EC 4.2.1.17), encoded by GA0070618_3471.
- (S)-3-Hydroxyoctanoyl-CoA + Nicotinamide adenine dinucleotide → 3-Oxooctanoyl-CoA + H+ + Nicotinamide adenine dinucleotide - reduced in the cytoplasm. HACD3_reverse_num1 (EC 1.1.1.35), encoded by GA0070618_3253.
- 3-Oxooctanoyl-CoA + H+ + Nicotinamide adenine dinucleotide - reduced → (S)-3-Hydroxyoctanoyl-CoA + Nicotinamide adenine dinucleotide in the cytoplasm. 3-hydroxyacyl-CoA dehydrogenase (3-oxooctanoyl-CoA) (EC 1.1.1.35), encoded by GA0070618_3253. Included by getModelFromHomology
- (S)-3-Hydroxyoctanoyl-CoA → H2O + trans-Oct-2-enoyl-CoA in the cytoplasm. 3-hydroxyacyl-CoA dehydratase (3-hydroxyoctanoyl-CoA) (EC 4.2.1.17), encoded by GA0070618_5396. Included by getModelFromHomology
- Flavin adenine dinucleotide reduced + trans-Oct-2-enoyl-CoA → Flavin adenine dinucleotide oxidized + Octanoyl-CoA (n-C8:0CoA) in the cytoplasm. acyl-CoA dehydrogenase (octanoyl-CoA) (EC 1.3.8.7), encoded by GA0070618_5045. Included by getModelFromHomology
- Flavin adenine dinucleotide reduced + trans-Oct-2-enoyl-CoA → Flavin adenine dinucleotide oxidized + Octanoyl-CoA (n-C8:0CoA) in the cytoplasm. acyl-CoA dehydrogenase (octanoyl-CoA) (EC 1.3.8.7), encoded by GA0070618_5389. Included by getModelFromHomology
- Flavin adenine dinucleotide reduced + trans-Oct-2-enoyl-CoA → Flavin adenine dinucleotide oxidized + Octanoyl-CoA (n-C8:0CoA) in the cytoplasm. acyl-CoA dehydrogenase (octanoyl-CoA) (EC 1.3.8.7), encoded by GA0070618_5407. Included by getModelFromHomology
- H2O + trans-Oct-2-enoyl-CoA → (S)-3-Hydroxyoctanoyl-CoA in the cytoplasm. ECOAH3_reverse_num2 (EC 4.2.1.17), encoded by GA0070618_5396.
- (S)-3-Hydroxyoctanoyl-CoA + Nicotinamide adenine dinucleotide → 3-Oxooctanoyl-CoA + H+ + Nicotinamide adenine dinucleotide - reduced in the cytoplasm. HACD3_reverse_num2 (EC 1.1.1.35), encoded by GA0070618_5396.
- 3-Oxooctanoyl-CoA + Coenzyme A → Acetyl-CoA + Hexanoyl-CoA (n-C6:0CoA) in the cytoplasm. acetyl-CoA C-acyltransferase (hexanoyl-CoA) (r) (EC 2.3.1.16), encoded by GA0070618_2110. Included by getModelFromHomology
- 3-Oxooctanoyl-CoA + Coenzyme A → Acetyl-CoA + Hexanoyl-CoA (n-C6:0CoA) in the cytoplasm. acetyl-CoA C-acyltransferase (hexanoyl-CoA) (r) (EC 2.3.1.16), encoded by GA0070618_3260. Included by getModelFromHomology
- 3-Oxooctanoyl-CoA + Coenzyme A → Acetyl-CoA + Hexanoyl-CoA (n-C6:0CoA) in the cytoplasm. acetyl-CoA C-acyltransferase (hexanoyl-CoA) (r) (EC 2.3.1.16), encoded by GA0070618_0334. Included by getModelFromHomology
- 3-Oxooctanoyl-CoA + Coenzyme A → Acetyl-CoA + Hexanoyl-CoA (n-C6:0CoA) in the cytoplasm. acetyl-CoA C-acyltransferase (hexanoyl-CoA) (r) (EC 2.3.1.16), encoded by GA0070618_0485. Included by getModelFromHomology
- 3-Oxooctanoyl-CoA + Coenzyme A → Acetyl-CoA + Hexanoyl-CoA (n-C6:0CoA) in the cytoplasm. acetyl-CoA C-acyltransferase (hexanoyl-CoA) (r) (EC 2.3.1.16), encoded by GA0070618_5397. Included by getModelFromHomology
- 3-Oxooctanoyl-CoA + H+ + Nicotinamide adenine dinucleotide - reduced → (S)-3-Hydroxyoctanoyl-CoA + Nicotinamide adenine dinucleotide in the cytoplasm. 3-hydroxyacyl-CoA dehydrogenase (3-oxooctanoyl-CoA) (EC 1.1.1.35), encoded by GA0070618_5396. Included by getModelFromHomology
- (S)-3-Hydroxydecanoyl-CoA → trans-Dec-2-enoyl-CoA + H2O in the cytoplasm. 3-hydroxyacyl-CoA dehydratase (3-hydroxydecanoyl-CoA) (EC 4.2.1.17), encoded by GA0070618_3471. Included by getModelFromHomology
- trans-Dec-2-enoyl-CoA + H2O → (S)-3-Hydroxydecanoyl-CoA in the cytoplasm. ECOAH4_reverse_num1 (EC 4.2.1.17), encoded by GA0070618_3471.
- (S)-3-Hydroxydecanoyl-CoA + Nicotinamide adenine dinucleotide → 3-Oxodecanoyl-CoA + H+ + Nicotinamide adenine dinucleotide - reduced in the cytoplasm. HACD4_reverse_num1 (EC 1.1.1.35), encoded by GA0070618_3253.
- 3-Oxodecanoyl-CoA + H+ + Nicotinamide adenine dinucleotide - reduced → (S)-3-Hydroxydecanoyl-CoA + Nicotinamide adenine dinucleotide in the cytoplasm. 3-hydroxyacyl-CoA dehydrogenase (3-oxodecanoyl-CoA) (EC 1.1.1.35), encoded by GA0070618_3253. Included by getModelFromHomology
- (S)-3-Hydroxydecanoyl-CoA → trans-Dec-2-enoyl-CoA + H2O in the cytoplasm. 3-hydroxyacyl-CoA dehydratase (3-hydroxydecanoyl-CoA) (EC 4.2.1.17), encoded by GA0070618_5396. Included by getModelFromHomology
- trans-Dec-2-enoyl-CoA + Flavin adenine dinucleotide reduced → Decanoyl-CoA (n-C10:0CoA) + Flavin adenine dinucleotide oxidized in the cytoplasm. acyl-CoA dehydrogenase (decanoyl-CoA) (EC 1.3.8.7), encoded by GA0070618_5045. Included by getModelFromHomology
- trans-Dec-2-enoyl-CoA + Flavin adenine dinucleotide reduced → Decanoyl-CoA (n-C10:0CoA) + Flavin adenine dinucleotide oxidized in the cytoplasm. acyl-CoA dehydrogenase (decanoyl-CoA) (EC 1.3.8.7), encoded by GA0070618_5389. Included by getModelFromHomology
- trans-Dec-2-enoyl-CoA + Flavin adenine dinucleotide reduced → Decanoyl-CoA (n-C10:0CoA) + Flavin adenine dinucleotide oxidized in the cytoplasm. acyl-CoA dehydrogenase (decanoyl-CoA) (EC 1.3.8.7), encoded by GA0070618_5407. Included by getModelFromHomology
- trans-Dec-2-enoyl-CoA + H2O → (S)-3-Hydroxydecanoyl-CoA in the cytoplasm. ECOAH4_reverse_num2 (EC 4.2.1.17), encoded by GA0070618_5396.
- (S)-3-Hydroxydecanoyl-CoA + Nicotinamide adenine dinucleotide → 3-Oxodecanoyl-CoA + H+ + Nicotinamide adenine dinucleotide - reduced in the cytoplasm. HACD4_reverse_num2 (EC 1.1.1.35), encoded by GA0070618_5396.
- 3-Oxodecanoyl-CoA + Coenzyme A → Acetyl-CoA + Octanoyl-CoA (n-C8:0CoA) in the cytoplasm. acetyl-CoA C-acyltransferase (octanoyl-CoA) (r) (EC 2.3.1.16), encoded by GA0070618_2110. Included by getModelFromHomology
- 3-Oxodecanoyl-CoA + Coenzyme A → Acetyl-CoA + Octanoyl-CoA (n-C8:0CoA) in the cytoplasm. acetyl-CoA C-acyltransferase (octanoyl-CoA) (r) (EC 2.3.1.16), encoded by GA0070618_3260. Included by getModelFromHomology
- 3-Oxodecanoyl-CoA + Coenzyme A → Acetyl-CoA + Octanoyl-CoA (n-C8:0CoA) in the cytoplasm. acetyl-CoA C-acyltransferase (octanoyl-CoA) (r) (EC 2.3.1.16), encoded by GA0070618_0334. Included by getModelFromHomology
- 3-Oxodecanoyl-CoA + Coenzyme A → Acetyl-CoA + Octanoyl-CoA (n-C8:0CoA) in the cytoplasm. acetyl-CoA C-acyltransferase (octanoyl-CoA) (r) (EC 2.3.1.16), encoded by GA0070618_0485. Included by getModelFromHomology
- 3-Oxodecanoyl-CoA + Coenzyme A → Acetyl-CoA + Octanoyl-CoA (n-C8:0CoA) in the cytoplasm. acetyl-CoA C-acyltransferase (octanoyl-CoA) (r) (EC 2.3.1.16), encoded by GA0070618_5397. Included by getModelFromHomology
- 3-Oxodecanoyl-CoA + H+ + Nicotinamide adenine dinucleotide - reduced → (S)-3-Hydroxydecanoyl-CoA + Nicotinamide adenine dinucleotide in the cytoplasm. 3-hydroxyacyl-CoA dehydrogenase (3-oxodecanoyl-CoA) (EC 1.1.1.35), encoded by GA0070618_5396. Included by getModelFromHomology
- (S)-3-Hydroxydodecanoyl-CoA → trans-Dodec-2-enoyl-CoA + H2O in the cytoplasm. 3-hydroxyacyl-CoA dehydratase (3-hydroxydodecanoyl-CoA) (EC 4.2.1.17), encoded by GA0070618_3471. Included by getModelFromHomology